KBase model GCF_000612685.1: Carotenoid biosynthesis
Organism: Castellaniella defragrans 65Phen
3 reactions and 2 genes.
The model file names no subsystems; reactions are grouped by the subsystem or pathway that their identifiers have in BiGG, VMH, KEGG or MetaCyc, so a group may be only a fragment of its pathway.

1. Geranylgeranyl-diphosphate:geranylgeranyl-diphosphate geranylgeranyltransferase, EC 2.5.1.32, 2.5.1.99
   2 Geranylgeranyl diphosphate -> PPi + H+ + Prephytoene diphosphate  (cytosol)
   Genes: BN940_RS12020 and BN940_RS12015

2. prephytoene diphosphate:geranylgeranyl-diphosphate geranylgeranyltransferase, EC 2.5.1.32
   Prephytoene diphosphate -> PPi + H+ + 15-cis-Phytoene  (cytosol)
   Genes: BN940_RS12020 and BN940_RS12015

3. prephytoene diphosphate:geranylgeranyl-diphosphate geranylgeranyltransferase, EC 2.5.1.32
   Prephytoene diphosphate -> PPi + H+ + Phytoene  (cytosol)
   Genes: BN940_RS12020 and BN940_RS12015